Vitamin B6 metabolism in Staphylococcus aureus subsp aureus IS K
Subsystem of AGORA2 Staphylococcus aureus subsp aureus IS K, a genome-scale metabolic model of Staphylococcus aureus subsp aureus IS K, version 2.01. It holds 4 reactions and 6 genes.

- H2O + O-Phospho-4-hydroxy-L-threonine => 4-Hydroxy-L-threonine + phosphate in the cytosol. 4-Hydroxy-L-threonine synthase (EC 4.2.3.1), encoded by ISK_RS09515.
- 4-Phospho-D-erythronate + NAD+ <=> H+ + NADH + 2-Oxo-3-hydroxy-4-phosphobutanoate in the cytosol. Erythronate 4-phosphate (4per) dehydrogenase (EC 1.1.1.290), encoded by 904791.3.119_4.peg or 904791.3.952_4.peg.
- Glyceraldehyde 3-phosphate + L-glutamine + D-ribulose 5-phosphate(2-) => L-glutamate + 3 H2O + H+ + phosphate + Pyridoxal 5-phosphate in the cytosol. Pyridoxine biosynthesis glutamine amidotransferase (EC 2.4.2.-), encoded by ISK_RS01215 or ISK_RS01220.
- ATP + Pyridoxal => ADP + H+ + Pyridoxal 5-phosphate in the cytosol. Pyridoxal Kinase (EC 2.7.1.35), encoded by 904791.3.393_12.peg.